AGORA2 Streptococcus mutans DSM 20523: Lipopolysaccharide biosynthesis
Organism: Streptococcus mutans DSM 20523
4 reactions and 6 genes.

reaction | equation | compartment | EC | gene rule | PMID
GLCTR3: glucosyltransferase III (LPS core synthesis) | glucosyl-galactosyl-glucosyl-inner core oligosaccharide lipid A + UDPglucose → glucosyl-glucosyl-galactosyl-glucosyl-inner core oligosaccharide lipid A + proton + UDP | cytosol | 2.4.1.- | B093_RS0104930 | -
GLCTR4r: Glucosyltransferase IV, reversible | hydrogenphosphate + Sucrose ⇌ D-Fructose + D-Glucose 1-phosphate | cytosol | 2.4.1.- | gtfA or B093_RS0107560 | -
KDOCT2: 3-deoxy-manno-octulosonate cytidylyltransferase | CTP + 3-Deoxy-D-manno-2-octulosonate → CMP-3-deoxy-D-manno-octulosonate + Diphosphate | cytosol | 2.7.7.38 | I6L88_RS00795 or B093_RS0109405 | -
TDPDRRr: dTDP-4-dehydrorhamnose reductase, reversible | dTDP-4-dehydro-6-deoxy-L-mannose(2-) + proton + Nicotinamide adenine dinucleotide phosphate - reduced ⇌ dTDP-L-rhamnose + Nicotinamide adenine dinucleotide phosphate | cytosol | 1.1.1.133 | B093_RS0100255 or B093_RS0100255 | -